Ascorbate and aldarate metabolism - Bacillus velezensis UCMB5033
KEGG pathway bama00053
Organism: Bacillus velezensis UCMB5033 (Prokaryotes > Bacteria > Bacilli > Bacillus)
Projected from a reference pathway through KEGG orthologs, so not all of it need apply to this organism.
Class: Metabolism > Carbohydrate metabolism

[Reactions]
* UDP-glucose => UDP-glucuronate. UDP-glucose + H2O + 2 NAD+ <=> UDP-glucuronate + 2 NADH + 2 H+ (R00286, EC 1.1.1.22). Catalysed by UDPglucose 6-dehydrogenase: tuaD (RBAU_3412), ywqF (RBAU_3477).
* L-Ribulose 5-phosphate <=> D-Xylulose 5-phosphate (R05850, EC 5.1.3.4). Catalysed by L-ribulose-5-phosphate 4-epimerase: araD (RBAU_2721).
* D-Glucuronolactone <=> D-Glucarate. D-Glucuronolactone + NAD+ + 2 H2O <=> D-Glucarate + NADH + H+ (R02957, EC 1.2.1.3). Catalysed by aldehyde dehydrogenase (NAD+): dhaS (RBAU_1875), ywdH (RBAU_2800), aldX (RBAU_3817).
* 2,5-Dioxopentanoate <=> 2-Oxoglutarate. 2,5-Dioxopentanoate + NADP+ + H2O <=> 2-Oxoglutarate + NADPH + H+ (R00264, EC 1.2.1.3). Catalysed by aldehyde dehydrogenase (NAD+): dhaS, ywdH, aldX.
